One subsystem of 554.0 (lanl/friendlyNets), a genome-scale metabolic model of Pectobacterium carotovorum: 4 reactions and 3 genes.
The model file names no subsystems; reactions are grouped by the subsystem or pathway that their identifiers have in BiGG, VMH, KEGG or MetaCyc, so a group may be only a fragment of its pathway.

- ATP + D-Ribulose5-phosphate → D-Ribulose 1,5-bisphosphate + ADP + H+ in the cytosol. ATP:D-ribulose-5-phosphate 1-phosphotransferase (EC 2.7.1.19), encoded by WP_015841951.1.
- Sedoheptulose 1,7-bisphosphate ⇌ Glycerone-phosphate + D-Erythrose4-phosphate in the cytosol. Sedoheptulose 1,7-bisphosphate D-glyceraldehyde-3-phosphate-lyase (EC 4.1.2.-, 4.1.2.13), encoded by WP_015841829.1.
- D-fructose-6-phosphate + Glyceraldehyde3-phosphate ⇌ D-Xylulose5-phosphate + D-Erythrose4-phosphate in the cytosol. D-Fructose 6-phosphate:D-glyceraldehyde-3-phosphate glycolaldehyde transferase (EC 2.2.1.1), encoded by WP_181847241.1.
- 6-O-phosphonato-beta-D-fructofuranose + Phosphate → H2O + Acetylphosphate + D-Erythrose4-phosphate in the cytosol. D-fructose-6-phosphate D-erythrose-4-phosphate-lyase (adding phosphate, acetyl-phosphate-forming) (EC 4.1.2.22), no gene assigned.

Subsystem: Carbon fixation in photosynthetic organisms